De Novo Triacylglycerol Biosynthesis TG(18:3(6Z,9Z,12Z)/20:1(11Z)/20:2(11Z,14Z)) (SMP0075686, PW076702)

Organism: Bos taurus
Category: Metabolic

Description:
A triglyceride (TG, triacylglycerol, TAG, or triacylglyceride) is an ester derived from glycerol and three fatty acids. Triglycerides are the main constituents of body fat in humans and other animals, as well as vegetable fat. They are also present in the blood to enable the bidirectional transference of adipose fat and blood glucose from the liver, and are a major component of human skin oils (Wikipedia). De novo biosynthesis of triglycerides is also known as the phosphatidic acid pathway, and it is mainly associated with the liver and adipose tissue. All membrane-localized enzymes are coloured dark green in the image. First, dihydroxyacetone phosphate (or glycerone phosphate) from glycolysis is used by the cytosolic enzyme glycerol-3-phosphate dehydrogenase [NAD(+)] to synthesize sn-glycerol 3-phosphate. Second, the mitochondrial outer membrane enzyme glycerol-3-phosphate acyltransferase esterifies an acyl-group to the sn-1 position of sn-glycerol 3-phosphate to form 1-acyl-sn-glycerol 3-phosphate (lysophosphatidic acid or LPA). The next three steps are localized to the endoplasmic reticulum membrane. The enzyme 1-acyl-sn-glycerol-3-phosphate acyltransferase converts LPA into phosphatidic acid (1,2-diacyl-sn-glycerol 3-phosphate) by esterifying an acyl-group to the sn-2 position of the glycerol backbone. Next, magnesium-dependent phosphatidate phosphatase catalyzes the conversion of phosphatidic acid into diacylglycerol. Last, the enzyme diacylglycerol O-acyltransferase synthesizes triacylglycerol from diacylglycerol and a fatty acyl-CoA.

Proteins:
Glycerol-3-phosphate dehydrogenase [NAD(+)], cytoplasmic (GPD1, Q5EA88); Dihydroxyacetone phosphate acyltransferase (GNPAT, A4IF87); Lipin 1 (LPIN1, E1BPE8); Diacylglycerol O-acyltransferase 1 (DGAT1, Q8MK44); 1-acyl-sn-glycerol-3-phosphate acyltransferase alpha (AGPAT1, Q95JH2)

Metabolites:
Coenzyme A; DG(18:3(6Z,9Z,12Z)/20:1(11Z)/0:0); Dihydroxyacetone phosphate; Eicosadienoyl-CoA; Glycerol 3-phosphate; Gondoyl-CoA; Hydrogen Ion; LPA(18:3(6Z,9Z,12Z)/0:0); NAD; NADH; PA(18:3(6Z,9Z,12Z)/20:1(11Z)); Phosphate; TG(18:3(6Z,9Z,12Z)/20:1(11Z)/20:2(11Z,14Z)); Water; gamma-Linolenoyl-CoA

Steps:
1. NADH + Dihydroxyacetone phosphate + Hydrogen Ion => NAD + Glycerol 3-phosphate; enzyme: Glycerol-3-phosphate dehydrogenase [NAD(+)], cytoplasmic (GPD1)
2. gamma-Linolenoyl-CoA + Glycerol 3-phosphate => Coenzyme A + LPA(18:3(6Z,9Z,12Z)/0:0); enzyme: Dihydroxyacetone phosphate acyltransferase (GNPAT)
3. Transport: LPA(18:3(6Z,9Z,12Z)/0:0) [Mitochondrial Outer Membrane] => LPA(18:3(6Z,9Z,12Z)/0:0) [Endoplasmic Reticulum Membrane]
4. Gondoyl-CoA + LPA(18:3(6Z,9Z,12Z)/0:0) => Coenzyme A + PA(18:3(6Z,9Z,12Z)/20:1(11Z)); enzyme: 1-acyl-sn-glycerol-3-phosphate acyltransferase alpha (AGPAT1)
5. Water + PA(18:3(6Z,9Z,12Z)/20:1(11Z)) => DG(18:3(6Z,9Z,12Z)/20:1(11Z)/0:0) + Phosphate; enzyme: Lipin 1 (LPIN1)
6. DG(18:3(6Z,9Z,12Z)/20:1(11Z)/0:0) + Eicosadienoyl-CoA => Coenzyme A + TG(18:3(6Z,9Z,12Z)/20:1(11Z)/20:2(11Z,14Z)); enzyme: Diacylglycerol O-acyltransferase 1 (DGAT1)

Linked pathways:
Glycolysis via Dihydroxyacetone phosphate